1196159.3 (emmamglass/PATHGENN): Riboflavin metabolism
Organism: Listeria monocytogenes serotype 4b str. 81-0558
6 reactions and 19 genes.
The model file names no subsystems; reactions are grouped by the subsystem or pathway that their identifiers have in BiGG, VMH, KEGG or MetaCyc, so a group may be only a fragment of its pathway.
Identifiers like lwi:UE46_13410 are KEGG genes, often of other species, which seem to stand in for this genome's matching genes.

- 5-Amino-6--5-phosphoribitylaminouracil + H2O => 4--1-D-Ribitylamino-5-aminouracil + Phosphate in the cytosol. 5-amino-6-(5-phosphoribitylamino)uracil phosphatase (EC 3.1.3.-, 3.1.3.104), encoded by lwi:UE46_13410 or lmf:LMOf2365_2296 or erm:EYR00_04730 or scla:SCLARK_00849 or bgy:BGLY_4233 or bpum:BW16_17355 or bha:BH0497 or bht:DIC78_04025 or vhl:BME96_13595 or bami:KSO_014280 or grc:GI584_04665 or scoh:BZ166_00935 or nge:Natgr_0733 or skl:C7J89_03350.
- D-Ribulose5-phosphate => 3-4-dihydroxy-2-butanone4-phosphate + Formate + H+ in the cytosol. 3,4-Dihydroxy-2-butanone 4-phosphate synthase (EC 4.1.99.12), encoded by pdj:D0907_20410.
- 3 H2O + GTP => 2,5-Diamino-6-(5'-phosphoribosylamino)-4-pyrimidineone + PPi + Formate + 3 H+ in the cytosol. GTP 7,8-8,9-dihydrolase (diphosphate-forming) (EC 3.5.4.25), encoded by pdj:D0907_20410 or arn:CGK93_10245.
- Riboflavin + ATP <=> FMN + ADP in the cytosol. ATP:riboflavin 5'-phosphotransferase (EC 2.7.1.26), encoded by hmn:HM131_20330 or sbr:SY1_23010 or lmf:LMOf2365_1346.
- ATP + FMN => PPi + FAD in the cytosol. ATP:FMN adenylyltransferase (EC 2.7.7.2), encoded by hmn:HM131_20330 or sbr:SY1_23010 or lmf:LMOf2365_1346.
- H2O + FMN => Phosphate + H+ + Riboflavin in the cytosol. Fmn Hydrolase (EC 3.1.3.-, 3.1.3.102, 3.1.3.2), encoded by erm:EYR00_04730 or nge:Natgr_0733 or skl:C7J89_03350.